One subsystem of AGORA2 Escherichia coli KTE19, a genome-scale metabolic model of Escherichia coli KTE19, version 2.01: 23 reactions and 22 genes.

1. Carbamoyl-Phosphate Synthase (Glutamine-Hydrolysing), EC 6.3.5.5
   2 ATP + L-glutamine + Water + Bicarbonate → 2 ADP + Carbamoyl phosphate + L-glutamate + 2 proton + hydrogenphosphate  (cytosol)
   Genes: 1169338.3.4203_4.peg or 1169338.3.4204_1.peg

2. aspartate carbamoyltransferase, EC 2.1.3.2
   L-aspartate + Carbamoyl phosphate → N-Carbamoyl-L-aspartate + proton + hydrogenphosphate  (cytosol)
   Genes: 1169338.3.4034_5.peg

3. Dihydroorotase, EC 3.5.2.3
   (S)-dihydroorotate + Water ⇌ N-Carbamoyl-L-aspartate + proton  (cytosol)
   Genes: 1169338.3.464_6.peg

4. CTP Synthase (Glutamine), EC 6.3.4.2
   ATP + L-glutamine + Water + UTP → ADP + CTP + L-glutamate + 2 proton + hydrogenphosphate  (cytosol)
   Genes: 1169338.3.2458_19.peg

5. dihydoorotic acid dehydrogenase (quinone8), EC 1.3.5.2
   (S)-dihydroorotate + Ubiquinone-8 → Orotate + Ubiquinol-8  (cytosol)
   Genes: 1169338.3.244_7.peg

6. Orotidine-5-phosphate pyrophosphate phosphoribosyltransferase, EC 2.4.2.10
   Orotate + 5-Phospho-alpha-D-ribose 1-diphosphate → Orotidine 5-phosphate + Diphosphate  (cytosol)
   Genes: 1169338.3.3378_13.peg

7. Orotidine-5-Phosphate Decarboxylase, EC 4.1.1.23
   proton + Orotidine 5-phosphate → Carbon dioxide + UMP  (cytosol)
   Genes: 1169338.3.721_14.peg

8. dihydroorotic acid (menaquinone-8), EC 1.3.5.2
   (S)-dihydroorotate + Menaquinone 8 → Menaquinol 8 + Orotate  (cytosol)
   Genes: 1169338.3.244_7.peg

9. Uridine Kinase (ATP:Uridine), EC 2.7.1.213, 2.7.1.48
   ATP + Uridine → ADP + proton + UMP  (cytosol)
   Genes: WE5_RS15225 or WP_001295424.1 or (WE5_RS11495 or WP_000808354.1)

10. cytidine kinase (dCTP:Cytidine), EC 2.7.1.48
   Cytidine + dCTP → CMP + dCDP + proton  (cytosol)
   Genes: WE5_RS15225 or (WE5_RS11495 or WP_000808354.1)

11. cytidine kinase (dUTP:Cytidine), EC 2.7.1.48
   Cytidine + dUTP → CMP + dUDP + proton  (cytosol)
   Genes: WE5_RS15225 or (WP_000808354.1 or WE5_RS11495)

12. cytidine kinase (dATP:Cytidine), EC 2.7.1.48
   Cytidine + dATP → CMP + dADP + proton  (cytosol)
   Genes: WE5_RS15225 or (WP_000808354.1 or WE5_RS11495)

13. cytidine kinase (dGTP:Cytidine), EC 2.7.1.48
   Cytidine + dGTP → CMP + dGDP + proton  (cytosol)
   Genes: WE5_RS15225 or (WP_000808354.1 or WE5_RS11495)

14. cytidine kinase (dTTP:Cytidine), EC 2.7.1.48
   Cytidine + dTTP → CMP + dTDP + proton  (cytosol)
   Genes: WE5_RS15225 or (WE5_RS11495 or WP_000808354.1)

15. uridine kinase (GTP:Uridine), EC 2.7.1.48
   GTP + Uridine → GDP + proton + UMP  (cytosol)
   Genes: WE5_RS15225 or WP_001295424.1 or (WE5_RS11495 or WP_000808354.1)

16. uridine kinase (ITP:Uridine), EC 2.7.1.48
   ITP(3-) + Uridine → proton + IDP(3-) + UMP  (cytosol)
   Genes: WE5_RS15225 or WP_001295424.1 or (WE5_RS11495 or WP_000808354.1)

17. uridine kinase (UTP:Uridine), EC 2.7.1.48
   Uridine + UTP → proton + UDP + UMP  (cytosol)
   Genes: WE5_RS15225 or (WP_000808354.1 or WE5_RS11495)

18. uridine kinase (dCTP:Uridine), EC 2.7.1.48
   dCTP + Uridine → dCDP + proton + UMP  (cytosol)
   Genes: WE5_RS15225 or (WP_000808354.1 or WE5_RS11495)

19. uridine kinase (dUTP:Uridine), EC 2.7.1.48
   dUTP + Uridine → dUDP + proton + UMP  (cytosol)
   Genes: WE5_RS15225 or (WE5_RS11495 or WP_000808354.1)

20. uridine kinase (dATP:Uridine), EC 2.7.1.48
   dATP + Uridine → dADP + proton + UMP  (cytosol)
   Genes: WE5_RS15225 or (WE5_RS11495 or WP_000808354.1)

21. uridine kinase (dGTP:Uridine), EC 2.7.1.48
   dGTP + Uridine → dGDP + proton + UMP  (cytosol)
   Genes: WE5_RS15225 or (WP_000808354.1 or WE5_RS11495)

22. uridine kinase (dTTP:Uridine), EC 2.7.1.48
   dTTP + Uridine → dTDP + proton + UMP  (cytosol)
   Genes: WE5_RS15225 or (WE5_RS11495 or WP_000808354.1)

23. yUMP synthetase, EC 4.2.1.70
   alpha-D-Ribose 5-phosphate + uracil ⇌ Water + Pseudouridine 5-phosphate  (cytosol)
   Genes: (WE5_RS09615 and WE5_RS13825) or (WE5_RS14465 and (WE5_RS20810 or WP_000846343.1) and WE5_RS03075 and (WP_000079112.1 or WE5_RS12405) and WE5_RS20565 and WE5_RS19795)

Subsystem: Pyrimidine synthesis